GCA_000742135.1 (dienerlab/2026_strain_course): gallate degradation II
Organism: an organism or community that the file does not name
7 reactions and 2 genes.

1. 4-hydroxy-4-methyl-2-oxoglutarate pyruvate-lyase (pyruvate-forming), EC 4.1.3.17
   Parapyruvate <=> 2 Pyruvate  (cytosol)
   Genes: KN046818_1_4551

2. 4-carboxy-4-hydroxy-2-oxoadipate oxaloacetate-lyase (pyruvate-forming), EC 4.1.3.17
   4-Carboxy-4-hydroxy-2-oxoadipate <=> Pyruvate + Oxaloacetate  (cytosol)
   Genes: KN046818_1_4551

3. 4-oxalcitromalate aldolase, EC 4.1.3.17
   4-oxalcitromalate <=> Pyruvate + Oxaloacetate  (cytosol)
   Genes: KN046818_1_4551

4. Gallate:oxygen 3,4-oxidoreductase (decyclizing), EC 1.13.11.3
   O2 + Gallate => H2O + H+ + 2-Pyrone-4,6-dicarboxylate  (cytosol)

5. rxn03050, EC 4.2.1.83
   H2O + 4-Carboxy-2-hydroxy-cis,cis-muconate => 4-Carboxy-4-hydroxy-2-oxoadipate  (cytosol)
   Genes: KN046818_1_4552

6. 2-Hydroxy-4-oxobutane-1,2,4-tricarboxylate 2,3-hydro-lyase, EC 4.2.1.83
   4-Carboxy-4-hydroxy-2-oxoadipate <=> H2O + 4-Oxalomesaconate  (cytosol)
   Genes: KN046818_1_4552

7. 4-oxalomesaconate keto---enol-isomerase, EC 5.3.2.8
   4-Oxalomesaconate <=> 4-Carboxy-2-hydroxy-cis,cis-muconate  (cytosol)